KBase model GCF_000014045.1: D-Glutamine and D-glutamate metabolism
Organism: Roseobacter denitrificans OCh 114
3 reactions and 3 genes.
The model file names no subsystems; reactions are grouped by the subsystem or pathway that their identifiers have in BiGG, VMH, KEGG or MetaCyc, so a group may be only a fragment of its pathway.

1. UDP-N-acetylmuramate:L-alanine ligase (ADP-forming), EC 6.3.2.8
   ATP + L-Alanine + UDP-MurNAc => ADP + Phosphate + H+ + UDP-N-acetylmuramoyl-L-alanine  (cytosol)
   Genes: RD1_RS15410

2. UDP-N-acetylmuramoyl-L-alanine:D-glutamate ligase(ADP-forming), EC 6.3.2.9
   ATP + D-Glutamate + UDP-N-acetylmuramoyl-L-alanine => ADP + Phosphate + H+ + UDP-N-acetylmuramoyl-L-alanyl-D-glutamate  (cytosol)
   Genes: RD1_RS15430

3. glutamate racemase, EC 5.1.1.3
   L-Glutamate <=> D-Glutamate  (cytosol)
   Genes: RD1_RS14820